The Consensus Genome-Scale Metabolic Model of Yeast (hongzhonglu/digital_cell_course): Glyoxylate and dicarboxylate metabolism
Organism: Saccharomyces cerevisiae S288C
35 reactions and 30 genes.

- 2 acetyl-CoA <-> acetoacetyl-CoA + CoA in the cytoplasm. acetyl-CoA C-acetyltransferase (EC 2.3.1.9), encoded by ERG10 [YPL028W]. MetaNetX MNXR95194.
- 2 hydrogen peroxide -> 2 H2O + oxygen in the cytoplasm. catalase (EC 1.11.1.6), encoded by CTT1 [YGR088W]. PMID 3536508. MetaNetX MNXR96455.
- 2 hydrogen peroxide -> 2 H2O + oxygen in the peroxisome. catalase (EC 1.11.1.6), encoded by CTA1 [YDR256C]. PMID 9931255. MetaNetX MNXR96455.
- citrate <-> cis-aconitate + H2O in the cytoplasm. citrate to cis-aconitate(3-), cytoplasmic (EC 4.2.1.3), encoded by ACO1 [YLR304C]. PMID 15975908. KEGG R01325; MetaNetX MNXR95386.
- cis-aconitate + H2O <-> isocitrate in the cytoplasm. cis-aconitate(3-) to isocitrate (EC 4.2.1.3), encoded by ACO1 [YLR304C]. PMID 15975908. MetaNetX MNXR95387.
- isocitrate -> glyoxylate + succinate in the cytoplasm. isocitrate lyase (EC 4.1.3.1, 4.1.3.30), encoded by ICL1 [YER065C]. KEGG R00479; MetaNetX MNXR100789.
- glyoxylate + L-alanine -> L-glycine + pyruvate in the cytoplasm. alanine glyoxylate aminotransferase (EC 2.6.1.44), encoded by AGX1 [YFL030W]. KEGG R00369; MetaNetX MNXR95618.
- L-serine + THF <-> 5,10-methylenetetrahydrofolate + H2O + L-glycine in the cytoplasm. glycine hydroxymethyltransferase (EC 2.1.2.1), encoded by SHM2 [YLR058C]. PMID 8852837. KEGG R00945; MetaNetX MNXR100142.
- acetyl-CoA + glyoxylate + H2O -> (S)-malate + CoA + H+ in the cytoplasm. malate synthase (EC 2.3.3.9), encoded by DAL7 [YIR031C] or MLS1 [YNL117W]. KEGG R00472; MetaNetX MNXR101347.
- (S)-malate + NAD <-> H+ + NADH + oxaloacetate in the cytoplasm. malate dehydrogenase, cytoplasmic (EC 1.1.1.37), encoded by MDH2 [YOL126C]. PMID 11914276. KEGG R00342; MetaNetX MNXR101439.
- ammonium + ATP + L-glutamate -> ADP + H+ + L-glutamine + phosphate in the cytoplasm. glutamine synthetase (EC 6.3.1.2), encoded by GLN1 [YPR035W]. PMID 9611819. MetaNetX MNXR100024.
- L-serine + THF <-> 5,10-methylenetetrahydrofolate + H2O + L-glycine in the mitochondrion. glycine hydroxymethyltransferase (EC 2.1.2.1), encoded by SHM1 [YBR263W]. PMID 22672422, 8852837. KEGG R00945; MetaNetX MNXR100142.
- L-glycine + NAD + THF -> 5,10-methylenetetrahydrofolate + ammonium + CO2 + NADH in the mitochondrion. glycine cleavage system (EC 1.4.4.2, 1.8.1.4, 2.1.2.10), encoded by GCV3 [YAL044C] and GCV1 [YDR019C] and LPD1 [YFL018C] and GCV2 [YMR189W].
- H+ + L-glycine + lipoamide -> CO2 + S(8)-aminomethyldihydrolipoamide in the mitochondrion. glycine-cleavage complex (lipoamide) (EC 1.4.4.2, 1.8.1.4, 2.1.2.10), encoded by GCV3 [YAL044C] and GCV1 [YDR019C] and LPD1 [YFL018C] and GCV2 [YMR189W]. MetaNetX MNXR100065.
- S(8)-aminomethyldihydrolipoamide + THF -> 5,10-methylenetetrahydrofolate + ammonium + dihydrolipoamide in the mitochondrion. glycine-cleavage system (lipoamide) (EC 1.4.4.2, 1.8.1.4, 2.1.2.10), encoded by GCV3 [YAL044C] and GCV1 [YDR019C] and LPD1 [YFL018C] and GCV2 [YMR189W].
- dihydrolipoamide + NAD -> H+ + lipoamide + NADH in the mitochondrion. glycine-cleavage complex (lipoamide) (EC 1.2.4.2, 1.4.4.2, 1.8.1.4, 2.1.2.10, 2.3.1.61), encoded by (GCV3 [YAL044C] and GCV1 [YDR019C] and LPD1 [YFL018C] and GCV2 [YMR189W]) or (KGD2 [YDR148C] and LPD1 [YFL018C] and KGD1 [YIL125W]). KEGG R01698; MetaNetX MNXR100066.
- 2-oxoglutarate + H+ + lipoamide -> CO2 + S(8)-succinyldihydrolipoamide in the mitochondrion. oxoglutarate dehydrogenase (lipoamide) (EC 1.2.4.2, 1.8.1.4, 2.3.1.61), encoded by KGD2 [YDR148C] and LPD1 [YFL018C] and KGD1 [YIL125W]. PMID 10224250. MetaNetX MNXR95657.
- CoA + S(8)-succinyldihydrolipoamide -> dihydrolipoamide + succinyl-CoA in the mitochondrion. oxoglutarate dehydrogenase (dihydrolipoamide S-succinyltransferase) (EC 1.2.4.2, 1.8.1.4, 2.3.1.61), encoded by KGD2 [YDR148C] and LPD1 [YFL018C] and KGD1 [YIL125W]. PMID 2178788. MetaNetX MNXR95656.
- H+ + L-glycine + lipoylprotein -> CO2 + S(8)-aminomethyldihydrolipoylprotein in the mitochondrion. glycine-cleavage complex (lipoylprotein) (EC 1.4.4.2, 1.8.1.4, 2.1.2.10), encoded by GCV3 [YAL044C] and GCV1 [YDR019C] and LPD1 [YFL018C] and GCV2 [YMR189W]. KEGG R03425; MetaNetX MNXR100067.
- S(8)-aminomethyldihydrolipoylprotein + THF -> 5,10-methylenetetrahydrofolate + ammonium + dihydrolipoylprotein in the mitochondrion. glycine-cleavage complex (lipoylprotein) (EC 1.4.4.2, 1.8.1.4, 2.1.2.10), encoded by GCV3 [YAL044C] and GCV1 [YDR019C] and LPD1 [YFL018C] and GCV2 [YMR189W].
- dihydrolipoylprotein + NAD -> H+ + lipoylprotein + NADH in the mitochondrion. glycine-cleavage complex (lipoylprotein) (EC 1.4.4.2, 1.8.1.4, 2.1.2.10), encoded by GCV3 [YAL044C] and GCV1 [YDR019C] and LPD1 [YFL018C] and GCV2 [YMR189W]. KEGG R03815; MetaNetX MNXR100069.
- (S)-malate + NAD <-> H+ + NADH + oxaloacetate in the mitochondrion. malate dehydrogenase (EC 1.1.1.37), encoded by MDH1 [YKL085W]. PMID 9175438. KEGG R00342; MetaNetX MNXR101439.
- H2O + oxaloacetate + propionyl-CoA -> 2-methylcitrate + CoA + H+ in the mitochondrion. 2-methylcitrate synthase (EC 2.3.3.1), encoded by CIT3 [YPR001W]. PMID 16332871. KEGG R00931; MetaNetX MNXR101417.
- acetyl-CoA + H2O + oxaloacetate -> citrate + CoA + H+ in the mitochondrion. citrate synthase (EC 2.3.3.1), encoded by CIT1 [YNR001C] or CIT3 [YPR001W]. PMID 9140965. MetaNetX MNXR96920.
- citrate <-> cis-aconitate + H2O in the mitochondrion. citrate to cis-aconitate(3-) (EC 4.2.1.3), encoded by ACO1 [YLR304C]. PMID 21623372. KEGG R01325; MetaNetX MNXR95386.
- cis-aconitate + H2O <-> isocitrate in the mitochondrion. cis-aconitate(3-) to isocitrate (EC 4.2.1.3), encoded by ACO1 [YLR304C]. PMID 21623372. KEGG R01900; MetaNetX MNXR95387.
- acetyl-CoA + glyoxylate + H2O -> (S)-malate + CoA + H+ in the peroxisome. malate synthase (EC 2.3.3.9), encoded by MLS1 [YNL117W]. PMID 11846793. KEGG R00472; MetaNetX MNXR101347.
- (S)-malate + NAD <-> H+ + NADH + oxaloacetate in the peroxisome. malate dehydrogenase, peroxisomal (EC 1.1.1.37), encoded by MDH3 [YDL078C]. PMID 9175438. KEGG R00342; MetaNetX MNXR101439.
- acetyl-CoA + H2O + oxaloacetate -> citrate + CoA + H+ in the peroxisome. citrate synthase, peroxisomal (EC 2.3.3.16), encoded by CIT2 [YCR005C]. PMID 10587442. MetaNetX MNXR96920.
- (2S,3R)-3-hydroxybutane-1,2,3-tricarboxylic acid -> pyruvate + succinate in the mitochondrion. methylisocitrate lyase (EC 4.1.3.30), encoded by ICL2 [YPR006C]. PMID 16332871. KEGG R00409; MetaNetX MNXR101415.
- CoA + NAD + pyruvate -> acetyl-CoA + CO2 + NADH in the mitochondrion. pyruvate dehydrogenase (EC 1.2.4.1, 1.8.1.4, 2.3.1.12), encoded by PDB1 [YBR221C] and PDA1 [YER178W] and LPD1 [YFL018C] and PDX1 [YGR193C] and LAT1 [YNL071W]. PMID 8433986. KEGG R00209; MetaNetX MNXR102425.
- 2 acetyl-CoA <-> acetoacetyl-CoA + CoA in the mitochondrion. acetyl-CoA C-acetyltransferase (EC 2.3.1.9), encoded by ERG10 [YPL028W]. MetaNetX MNXR95194.
- H2O + N-formyl-L-kynurenine -> formate + H+ + L-kynurenine in the cytoplasm. N-formyl-L-kynurenine amidohydrolase (EC 3.5.1.9), encoded by BNA7 [YDR428C]. PMID 18205391. KEGG R01959; MetaNetX MNXR99596.
- formate + NAD -> CO2 + NADH in the cytoplasm. formate dehydrogenase (EC 1.2.1.2), encoded by FDH1 [YOR388C]. KEGG R00519; MetaNetX MNXR99475.
- 5,10-methenyl-THF + H2O -> 5-formyltetrahydrofolic acid + H+ in the mitochondrion. tetrahydrofolate aminomethyltransferase (EC 1.4.4.2, 1.8.1.4, 2.1.2.10), encoded by GCV3 [YAL044C] and GCV1 [YDR019C] and LPD1 [YFL018C] and GCV2 [YMR189W]. MetaNetX MNXR99614.